One subsystem of Gut microbiome atlas model msp_0203, a genome-scale metabolic model of Negativibacillus massiliensis (metagenomic species pangenome msp_0203): 18 reactions.
The model file names no subsystems; reactions are grouped by the subsystem or pathway that their identifiers have in BiGG, VMH, KEGG or MetaCyc, so a group may be only a fragment of its pathway.

1. L-Tyrosine:tRNA(Tyr) ligase (AMP-forming), EC 6.1.1.1
   ATP + H+ + L-Tyrosine + tRNA(Tyr) => PPi + AMP + L-Tyrosyl-tRNA(Tyr)  (cytosol)

2. L-Alanine:tRNA(Ala) ligase (AMP-forming), EC 6.1.1.7
   ATP + L-Alanine + H+ + tRNA(Ala) => PPi + AMP + L-Alanyl-tRNA  (cytosol)

3. L-Arginine:tRNA(Arg) ligase (AMP-forming), EC 6.1.1.19
   ATP + L-Arginine + H+ + tRNA(Arg) => PPi + AMP + L-Arginyl-tRNA  (cytosol)

4. L-Asparagine:tRNA(Asn) ligase (AMP-forming), EC 6.1.1.22
   ATP + H+ + L-Asparagine + tRNA(Asn) => PPi + AMP + Asn-tRNA(Asn)  (cytosol)

5. L-Cysteine:tRNA(Cys) ligase (AMP-forming), EC 6.1.1.16
   ATP + H+ + L-Cysteine + tRNA(Cys) => PPi + AMP + L-Cysteinyl-tRNA(Cys)  (cytosol)

6. L-Glutamine:tRNA(Gln) ligase (AMP-forming), EC 6.1.1.18
   ATP + L-Glutamine + H+ + tRNA(Gln) => PPi + AMP + Gln-tRNA(Gln)  (cytosol)

7. Glycine:tRNA(Gly) ligase (AMP-forming), EC 6.1.1.14
   ATP + Glycine + H+ + tRNA(Gly) => PPi + AMP + Glycyl-tRNA(Gly)  (cytosol)

8. L-Histidine:tRNA(His) ligase (AMP-forming), EC 6.1.1.21
   ATP + H+ + L-Histidine + tRNA(His) => PPi + AMP + L-Histidyl-tRNA(His)  (cytosol)

9. L-Isoleucine:tRNA(Ile) ligase (AMP-forming), EC 6.1.1.5
   ATP + H+ + L-Isoleucine + tRNA(Ile) => PPi + AMP + L-Isoleucyl-tRNA(Ile)  (cytosol)

10. L-Leucine:tRNA(Leu) ligase (AMP-forming), EC 6.1.1.4
   ATP + H+ + L-Leucine + tRNA(Leu) => PPi + AMP + L-Leucyl-tRNA  (cytosol)

11. L-Methionine:tRNAMet ligase (AMP-forming), EC 6.1.1.10
   ATP + L-Methionine + H+ + tRNA(Met) => PPi + AMP + L-Methionyl-tRNA  (cytosol)

12. L-Phenylalanine:tRNA(Ala) ligase (AMP-forming), EC 6.1.1.20
   ATP + L-Phenylalanine + H+ + tRNA(Phe) => PPi + AMP + L-Phenylalanyl-tRNA(Phe)  (cytosol)

13. L-Proline:tRNA(Pro) ligase (AMP-forming), EC 6.1.1.15
   ATP + H+ + L-Proline + tRNA(Pro) => PPi + AMP + L-Prolyl-tRNA(Pro)  (cytosol)

14. L-Serine:tRNA(Ser) ligase (AMP-forming), EC 6.1.1.11
   ATP + L-Serine + tRNA(Ser) => PPi + AMP + L-Seryl-tRNA(Ser)  (cytosol)

15. L-Threonine:tRNA(Thr) ligase (AMP-forming), EC 6.1.1.3
   ATP + L-Threonine + tRNA(Thr) => PPi + AMP + L-Threonyl-tRNA(Thr)  (cytosol)

16. L-Tryptophan -tRNA(Trp) ligase (AMP-forming), EC 6.1.1.2
   ATP + L-Tryptophan + H+ + tRNA(Trp) => PPi + AMP + L-Tryptophanyl-tRNA(Trp)  (cytosol)

17. L-Valine:tRNAVal ligase (AMP-forming), EC 6.1.1.9
   ATP + H+ + L-Valine + tRNA(Val) => PPi + AMP + L-Valyl-tRNA(Val)  (cytosol)

18. L-Aspartate:tRNA(Asp) ligase (AMP-forming), EC 6.1.1.12, 6.1.1.23
   ATP + L-Aspartate + H+ + tRNA(Asp) => PPi + AMP + L-Aspartyl-tRNA(Asp)  (cytosol)

Subsystem: Aminoacyl-tRNA biosynthesis